alpha-Linolenic acid metabolism - Bacillus thuringiensis serovar finitimus YBT-020
KEGG pathway btf00592
Organism: Bacillus thuringiensis serovar finitimus YBT-020 (Prokaryotes > Bacteria > Bacilli > Bacillus)
Genes are placed on KEGG's reference pathway by orthology. The organism may not use every step.
Class: Metabolism > Lipid metabolism

## Reactions
3-Oxo-OPC8-CoA => OPC6-CoA. OPC6-CoA + Acetyl-CoA <=> CoA + 3-Oxo-OPC8-CoA (R07891, EC 2.3.1.16). Catalysed by acetyl-CoA acyltransferase: YBT020_24865.
3-Oxo-OPC6-CoA => OPC4-CoA. OPC4-CoA + Acetyl-CoA <=> CoA + 3-Oxo-OPC6-CoA (R07895, EC 2.3.1.16). Catalysed by acetyl-CoA acyltransferase: YBT020_24865.
3-Oxo-OPC4-CoA => (+)-7-Isojasmonic acid CoA. (+)-7-Isojasmonic acid CoA + Acetyl-CoA <=> CoA + 3-Oxo-OPC4-CoA (R07899, EC 2.3.1.16). Catalysed by acetyl-CoA acyltransferase: YBT020_24865.

## Compounds on the reference map, across all species
Phosphatidylcholine; (9S,13S,15Z)-12-Oxophyto-10,15-dienoate; (9Z,15Z)-(13S)-12,13-Epoxyoctadeca-9,11,15-trienoic acid; (9S,13S,15Z)-12-Oxo-10,11-dihydrophyto-15-enoate; 13(S)-HPOT; (9Z,12Z,15Z)-Octadecatrienoic acid; (-)-Jasmonic acid; 3-Hexenol; Methyl jasmonate; Stearidonic acid; Traumatic acid; Traumatin; 3-Hexenal; 12-Oxo-9(Z)-dodecenoic acid; 13(S)-HOT; (+)-7-Isojasmonic acid; (+)-7-Isomethyljasmonate; Etherolenic acid; Colnelenic acid; 9(S)-HPOT; 9-Oxononanoic acid; 3,6-Nonadienal; 9,10-EOT; 10-OPDA; 9(S)-HOT; OPC8-CoA; trans-2-Enoyl-OPC8-CoA; 3-Oxo-OPC8-CoA; OPC6-CoA; trans-2-Enoyl-OPC6-CoA; 3-Oxo-OPC6-CoA; OPC4-CoA; trans-2-Enoyl-OPC4-CoA; 3-Oxo-OPC4-CoA; (+)-7-Isojasmonic acid CoA; 2(R)-HPOT; 2(R)-HOT; Heptadecatrienal; Norlinolenic acid; Volicitin; 17-Hydroxylinolenic acid; (3Z)-Hex-3-en-1-yl acetate; 9-Hydroxy-12-oxo-10(E),15(Z)-octadecadienoic acid; 9-Hydroxy-12-oxo-15(Z)-octadecenoic acid
